One subsystem of 144 (SBRG/bigg_models), a genome-scale metabolic model of an organism or community that the file does not name: 47 reactions and 25 genes.

1. 1,4-alpha-D-glucan transport via diffusion (extracellular to periplasm) irreversible, EC 2.4.1.161
   1,4-alpha-D-glucan [extracellular] => 1,4-alpha-D-glucan [periplasm]
   Genes: ECS88_4510

2. N-acetylneuraminate transport via diffusion (extracellular to periplasm)
   N-Acetylneuraminate [extracellular] <=> N-Acetylneuraminate [periplasm]
   Genes: ECS88_4928 or ECS88_0957 or ECS88_2364

3. Adenosine transport via diffusion (extracellular to periplasm)
   Adenosine [extracellular] <=> Adenosine [periplasm]
   Genes: ECS88_0406

4. Adenosylcobalimin transport via ton system (extermal)
   H+ [periplasm] + Adenosylcobalamin [extracellular] => H+ [cytosol] + Adenosylcobalamin [periplasm]
   Genes: ECS88_4425 and (ECS88_1322 and ECS88_3386 and ECS88_3387)

5. Aerobactin secretion (to extracellular)
   aerobactin minus Fe3 [periplasm] + H+ [periplasm] => H+ [cytosol] + aerobactin minus Fe3 [extracellular]

6. Aerobactin transport via ton system (extracellular)
   Aerobactin [extracellular] + H+ [periplasm] => H+ [cytosol] + Aerobactin [periplasm]

7. Cobinamide transport via ton system (extermal)
   Cobinamide [extracellular] + H+ [periplasm] => H+ [cytosol] + Cobinamide [periplasm]
   Genes: ECS88_4425 and (ECS88_1322 and ECS88_3386 and ECS88_3387)

8. Cob(1)alamin transport via ton system (extermal)
   H+ [periplasm] + Cob(I)alamin [extracellular] => Cob(I)alamin [periplasm] + H+ [cytosol]
   Genes: ECS88_4425 and (ECS88_1322 and ECS88_3386 and ECS88_3387)

9. Chloramphenicol transport via TolC system
   Chloramphenicol [periplasm] + H+ [periplasm] => H+ [cytosol] + Chloramphenicol [extracellular]
   Genes: ECS88_0460 and ECS88_2649 and ECS88_3429

10. Coprogen transport via ton system (extracellular)
   coprogen [extracellular] + H+ [periplasm] => H+ [cytosol] + coprogen [periplasm]
   Genes: ECS88_1116 and (ECS88_1322 and ECS88_3386 and ECS88_3387)

11. Copper transport out via proton antiport
   H+ [extracellular] + Cu+ [cytosol] => H+ [cytosol] + Cu+ [extracellular]
   Genes: ECS88_0609 and ECS88_0610 and ECS88_0611 and ECS88_0612

12. Deoxyadenosine transport via diffusion (extracellular to periplasm)
   Deoxyadenosine [extracellular] <=> Deoxyadenosine [periplasm]
   Genes: ECS88_0406

13. Deoxycytidine transport via diffusion (extracellular to periplasm)
   Deoxycytidine [extracellular] <=> Deoxycytidine [periplasm]
   Genes: ECS88_0406

14. Fatty acid (dodecanoate) transport via facilitated irreversible diffusion (extracellular to periplasm)
   Dodecanoate (n-C12:0) [extracellular] => Dodecanoate (n-C12:0) [periplasm]
   Genes: ECS88_2491

15. Doxorubicin transport via TolC system
   doxorubicin [periplasm] + H+ [periplasm] => H+ [cytosol] + doxorubicin [extracellular]
   Genes: ECS88_0460 and ECS88_2649 and ECS88_3429

16. Deoxyuridine transport via diffusion (extracellular to periplasm)
   Deoxyuridine [extracellular] <=> Deoxyuridine [periplasm]
   Genes: ECS88_0406

17. Ferric-dicitrate transport via ton system (extracellular)
   H+ [periplasm] + Fe(III)dicitrate [extracellular] => H+ [cytosol] + Fe(III)dicitrate [periplasm]
   Genes: ECS88_4864 and (ECS88_1322 and ECS88_3386 and ECS88_3387)

18. Ferric 2,3-dihydroxybenzoylserine transport via ton system (extracellular)
   ferric 2,3-dihydroxybenzoylserine [extracellular] + H+ [periplasm] => H+ [cytosol] + ferric 2,3-dihydroxybenzoylserine [periplasm]
   Genes: (ECS88_0823 and (ECS88_1322 and ECS88_3386 and ECS88_3387)) or (ECS88_2303 and (ECS88_1322 and ECS88_3386 and ECS88_3387))

19. Fe(III)hydroxamine transport via ton system (extracellular)
   H+ [periplasm] + Fe(III)hydroxamate [extracellular] => H+ [cytosol] + Fe(III)hydroxamate [periplasm]
   Genes: ECS88_0161 and (ECS88_1322 and ECS88_3386 and ECS88_3387)

20. Ferrichrome transport via ton system (extracellular)
   Ferrichrome [extracellular] + H+ [periplasm] => H+ [cytosol] + Ferrichrome [periplasm]
   Genes: ECS88_0161 and (ECS88_1322 and ECS88_3386 and ECS88_3387)

21. Fe-enterobactin transport via ton system (extracellular)
   Fe-enterobactin [extracellular] + H+ [periplasm] => Fe-enterobactin [periplasm] + H+ [cytosol]
   Genes: ECS88_0622 and (ECS88_1322 and ECS88_3386 and ECS88_3387)

22. Ferroxamine transport via ton system (extracellular)
   ferroxamine [extracellular] + H+ [periplasm] => H+ [cytosol] + ferroxamine [periplasm]
   Genes: ECS88_0161 and (ECS88_1322 and ECS88_3386 and ECS88_3387)

23. Fusidic acid transport via TolC system
   H+ [periplasm] + fusidic acid [periplasm] => H+ [cytosol] + fusidic acid [extracellular]
   Genes: ECS88_0460 and ECS88_2649 and ECS88_3429

24. GLCtexi
   D-Glucose [extracellular] => D-Glucose [periplasm]
   Genes: ECS88_4510

25. Guanine transport via diffusion (extracellular to periplasm)
   Guanine [extracellular] <=> Guanine [periplasm]
   Genes: ECS88_0406

26. Hexadecanoate transport via facilitated irreversible diffusion (extracellular to periplasm)
   Hexadecanoate (n-C16:0) [extracellular] => Hexadecanoate (n-C16:0) [periplasm]
   Genes: ECS88_2491

27. Hexadecenoate transport via facilitated irreversible diffusion (extracellular to periplasm)
   Hexadecenoate (n-C16:1) [extracellular] => Hexadecenoate (n-C16:1) [periplasm]
   Genes: ECS88_2491

28. Inosine transport via diffusion (extracellular to periplasm)
   Inosine [extracellular] <=> Inosine [periplasm]
   Genes: ECS88_0406

29. Maltohexaose transport via diffusion (extracellular to periplasm) irreversible
   Maltohexaose [extracellular] => Maltohexaose [periplasm]
   Genes: ECS88_4510

30. MaltopentaoseMaltotriose transport via diffusion (extracellular to periplasm) irreversible
   Maltopentaose [extracellular] => Maltopentaose [periplasm]
   Genes: ECS88_4510

31. Maltotriose transport via diffusion (extracellular to periplasm) irreversible
   Maltotriose [extracellular] => Maltotriose [periplasm]
   Genes: ECS88_4510

32. MaltotetraoseMaltotriose transport via diffusion (extracellular to periplasm) irreversible
   Maltotetraose [extracellular] => Maltotetraose [periplasm]
   Genes: ECS88_4510

33. MaltoseMaltotriose transport via diffusion (extracellular to periplasm) irreversible
   Maltose [extracellular] => Maltose [periplasm]
   Genes: ECS88_4510

34. Minocycline transport via TolC system
   H+ [periplasm] + minocycline [periplasm] => minocycline [extracellular] + H+ [cytosol]
   Genes: ECS88_0460 and ECS88_2649 and ECS88_3429

35. Myo-inositol phosphate transport via diffusion (extracellular to periplasm)
   myo-Inositol hexakisphosphate [extracellular] => myo-Inositol hexakisphosphate [periplasm]

36. Octadecanoate transport via facilitated irreversible diffusion (extracellular to periplasm)
   octadecanoate (n-C18:0) [extracellular] => octadecanoate (n-C18:0) [periplasm]
   Genes: ECS88_2491

37. Octadecenoate (n-C18:1) transport via facilitated irreversible diffusion (extracellular to periplasm)
   octadecenoate (n-C18:1) [extracellular] => octadecenoate (n-C18:1) [periplasm]
   Genes: ECS88_2491

38. Protoheme transport irreversible out via diffusion (periplasm to extracellular)
   Protoheme [periplasm] => Protoheme [extracellular]

39. Tetradecanoate transport via facilitated irreversible diffusion (extracellular to periplasm)
   tetradecanoate (n-C14:0) [extracellular] => tetradecanoate (n-C14:0) [periplasm]
   Genes: ECS88_2491

40. Tetradecenoate transport via facilitated irreversible diffusion (extracellular to periplasm)
   tetradecenoate (n-C14:1) [extracellular] => tetradecenoate (n-C14:1) [periplasm]
   Genes: ECS88_2491

41. Tetracycline transport via TolC system
   H+ [periplasm] + tetracycline [periplasm] => H+ [cytosol] + tetracycline [extracellular]
   Genes: ECS88_0460 and ECS88_2649 and ECS88_3429

42. Uridine transport via diffusion (extracellular to periplasm)
   Uridine [extracellular] <=> Uridine [periplasm]
   Genes: ECS88_0406

43. 4-hydroxyphenylacetate transport via diffusion (extracellular to periplasm)
   4-Hydroxyphenylacetate [extracellular] <=> 4-Hydroxyphenylacetate [periplasm]
   Genes: ECS88_0276 or ECS88_0957 or ECS88_1492 or ECS88_2364

44. Novobiocin transport via diffusion (extracellular to periplasm)
   novobiocin [extracellular] <=> novobiocin [periplasm]
   Genes: none (spontaneous)

45. Novobiocin transport via TolC system
   H+ [periplasm] + novobiocin [periplasm] => novobiocin [extracellular] + H+ [cytosol]
   Genes: ECS88_0460 and ECS88_2649 and ECS88_3429

46. Rifampin transport via diffusion (extracellular to periplasm)
   rifampin [extracellular] <=> rifampin [periplasm]
   Genes: none (spontaneous)

47. Rifampin transport via TolC system
   rifampin [periplasm] + H+ [periplasm] => H+ [cytosol] + rifampin [extracellular]
   Genes: ECS88_0460 and ECS88_2649 and ECS88_3429

Genes: ECS88_4510, ECS88_4928, ECS88_0957, ECS88_2364, ECS88_0406, ECS88_4425, ECS88_1322, ECS88_3386, ECS88_3387, ECS88_0460, ECS88_2649, ECS88_3429, ECS88_1116, ECS88_0609, ECS88_0610, ECS88_0611, ECS88_0612, ECS88_2491, ECS88_4864, ECS88_0823, ECS88_2303, ECS88_0161, ECS88_0622, ECS88_0276, ECS88_1492

Subsystem: Transport, Outer Membrane